One subsystem of Diaphorobacter-nitroreducens (paromita98/RECONSTRUCTION-OF-GENOME-SCALE-METABOLIC-MODEL), a genome-scale metabolic model of Diaphorobacter nitroreducens: 28 reactions and 5 genes.

- H2O + AMP -> Phosphate + Adenosine in the cytosol. Adenosine 5'-monophosphate phosphohydrolase (EC 3.1.3.5), encoded by NZ_CP016278_1_2054759_2054055 or NZ_CP016278_1_2476972_2475212.
- Phosphate + Adenosine <-> Adenine + Ribose 1-phosphate in the cytosol. Adenosine:phosphate alpha-D-ribosyltransferase (EC 2.4.2.1), encoded by NZ_CP016278_1_1260045_1259230 or NZ_CP016278_1_556002_555688.
- Phosphate + Deoxyadenosine <-> Adenine + deoxyribose-1-phosphate in the cytosol. Deoxyadenosine:orthophosphate ribosyltransferase (EC 2.4.2.1), encoded by NZ_CP016278_1_1260045_1259230 or NZ_CP016278_1_556002_555688.
- Phosphate + Deoxyguanosine <-> Guanine + deoxyribose-1-phosphate in the cytosol. Deoxyguanosine:orthophosphate ribosyltransferase (EC 2.4.2.1), encoded by NZ_CP016278_1_1260045_1259230 or NZ_CP016278_1_556002_555688.
- Phosphate + Guanosine <-> Ribose 1-phosphate + Guanine in the cytosol. guanosine:phosphate alpha-D-ribosyltransferase (EC 2.4.2.1), encoded by NZ_CP016278_1_1260045_1259230 or NZ_CP016278_1_556002_555688.
- Phosphate + Inosine <-> Ribose 1-phosphate + HYXN in the cytosol. inosine:phosphate alpha-D-ribosyltransferase (EC 2.4.2.1), encoded by NZ_CP016278_1_1260045_1259230 or NZ_CP016278_1_556002_555688.
- Phosphate + Deoxyinosine <-> HYXN + deoxyribose-1-phosphate in the cytosol. Deoxyinosine:orthophosphate ribosyltransferase (EC 2.4.2.1), encoded by NZ_CP016278_1_1260045_1259230 or NZ_CP016278_1_556002_555688.
- Phosphate + Deoxyuridine <-> Uracil + deoxyribose-1-phosphate in the cytosol. deoxyuridine:orthophosphate 2-deoxy-D-ribosyltransferase (EC 2.4.2.1), encoded by NZ_CP016278_1_1260045_1259230 or NZ_CP016278_1_556002_555688.
- Phosphate + Nebularine <-> Ribose 1-phosphate + Purine in the cytosol. purine-nucleoside:phosphate ribosyltransferase (EC 2.4.2.1), encoded by NZ_CP016278_1_1260045_1259230 or NZ_CP016278_1_556002_555688.
- H2O + CMP -> Phosphate + Cytidine in the cytosol. Cytidine-5'-monophosphate phosphohydrolase (EC 3.1.3.5), encoded by NZ_CP016278_1_2054759_2054055 or NZ_CP016278_1_2476972_2475212.
- H2O + UMP -> Phosphate + Uridine in the cytosol. Uridine 5'-monophosphate phosphohydrolase (EC 3.1.3.5), encoded by NZ_CP016278_1_2054759_2054055 or NZ_CP016278_1_2476972_2475212.
- H2O + IMP -> Phosphate + Inosine in the cytosol. Inosine 5'-monophosphate phosphohydrolase (EC 3.1.3.5), encoded by NZ_CP016278_1_2054759_2054055 or NZ_CP016278_1_2476972_2475212.
- H2O + NAD + IMP <-> H+ + NADH + XMP in the cytosol. IMP:NAD+ oxidoreductase (EC 1.1.1.205, 1.2.1.14), encoded by NZ_CP016278_1_1644608_1643136.
- H2O + XMP -> Phosphate + Xanthosine in the cytosol. Xanthosine 5'-phosphate phosphohydrolase (EC 3.1.3.5), encoded by NZ_CP016278_1_2054759_2054055 or NZ_CP016278_1_2476972_2475212.
- Phosphate + Xanthosine -> Ribose 1-phosphate + XAN in the cytosol. Xanthosine:orthophosphate ribosyltransferase (EC 2.4.2.1), encoded by NZ_CP016278_1_1260045_1259230 or NZ_CP016278_1_556002_555688.
- H2O + GMP -> Phosphate + Guanosine in the cytosol. Guanosine 5'-monophosphate phosphohydrolase (EC 3.1.3.5), encoded by NZ_CP016278_1_2054759_2054055 or NZ_CP016278_1_2476972_2475212.
- H2O + dTMP -> Phosphate + Thymidine in the cytosol. Thymidylate 5'-phosphohydrolase (EC 3.1.3.5), encoded by NZ_CP016278_1_2054759_2054055 or NZ_CP016278_1_2476972_2475212.
- H2O + dCMP -> Phosphate + Deoxycytidine in the cytosol. 2'-Deoxycytidine 5'-monophosphate phosphohydrolase (EC 3.1.3.5), encoded by NZ_CP016278_1_2054759_2054055 or NZ_CP016278_1_2476972_2475212.
- H2O + dGMP -> Phosphate + Deoxyguanosine in the cytosol. 2'-Deoxyguanosine 5'-monophosphate phosphohydrolase (EC 3.1.3.5), encoded by NZ_CP016278_1_2054759_2054055 or NZ_CP016278_1_2476972_2475212.
- H2O + dAMP -> Phosphate + Deoxyadenosine in the cytosol. 2'-Deoxyadenosine 5'-monophosphate phosphohydrolase (EC 3.1.3.5), encoded by NZ_CP016278_1_2054759_2054055 or NZ_CP016278_1_2476972_2475212.
- H2O + dUMP -> Phosphate + Deoxyuridine in the cytosol. 2'-Deoxyuridine 5'-monophosphate phosphohydrolase (EC 3.1.3.5), encoded by NZ_CP016278_1_2054759_2054055 or NZ_CP016278_1_2476972_2475212.
- H2O + Nicotinamide ribonucleotide -> Phosphate + N-Ribosylnicotinamide in the cytosol. Nicotinamide ribonucleotide phosphohydrolase (EC 3.1.3.5), encoded by NZ_CP016278_1_2054759_2054055 or NZ_CP016278_1_2476972_2475212.
- Phosphate + N-Ribosylnicotinamide -> H+ + Nicotinamide + Ribose 1-phosphate in the cytosol. N-Ribosylnicotinamide:orthophosphate ribosyltransferase (EC 2.4.2.1), encoded by NZ_CP016278_1_1260045_1259230 or NZ_CP016278_1_556002_555688.
- H2O + Nicotinate ribonucleotide -> Phosphate + Nicotinate D-ribonucleoside in the cytosol. Nicotinate D-ribonucleotide phosphohydrolase (EC 3.1.3.5), encoded by NZ_CP016278_1_2054759_2054055 or NZ_CP016278_1_2476972_2475212.
- Phosphate + Nicotinate D-ribonucleoside -> H+ + Ribose 1-phosphate + Niacin in the cytosol. Nicotinate D-ribonucleoside:orthophosphate ribosyltransferase (EC 2.4.2.1), encoded by NZ_CP016278_1_1260045_1259230 or NZ_CP016278_1_556002_555688.
- H2O + 5'-Ribonucleotide -> Phosphate + H+ + Ribonucleoside in the cytosol. 5'-ribonucleotide phosphohydrolase (EC 3.1.3.5), encoded by NZ_CP016278_1_2054759_2054055 or NZ_CP016278_1_2476972_2475212.
- H2O + dIMP -> Phosphate + Deoxyinosine in the cytosol. 5'-nucleotidase (dIMP) (EC 3.1.3.5), encoded by NZ_CP016278_1_2054759_2054055 or NZ_CP016278_1_2476972_2475212.
- H2O + NAD + 6-Thioinosine 5'-monophosphate <-> H+ + NADH + 6-Thioxanthine 5'-monophosphate in the cytosol. 6-thioinosine 5'-monophosphate:NAD+ oxidoreductase (EC 1.1.1.205, 1.2.1.14), encoded by NZ_CP016278_1_1644608_1643136.

Subsystem: inosine 5'-phosphate degradation